One subsystem of AGORA2 Staphylococcus aureus M1531, a genome-scale metabolic model of Staphylococcus aureus M1531, version 2.01: 20 reactions and 19 genes.

reaction | equation | compartment | EC | gene rule | PMID
Deoxyribokinase | ATP + 2-deoxy-D-ribose -> 2-deoxy-D-ribose 5-phosphate(2-) + ADP + H+ | cytosol | 2.7.1.15 | UEG_RS04740 | -
2-Deoxy-D-ribose-5-phosphate acetaldehyde-lyase | 2-deoxy-D-ribose 5-phosphate(2-) <-> Acetaldehyde + Glyceraldehyde 3-phosphate | cytosol | 4.1.2.4 | UEG_RS04100 or UEG_RS13530 | -
Transaldolase | Glyceraldehyde 3-phosphate + Sedoheptulose 7-phosphate <-> D-Erythrose 4-phosphate + D-Fructose 6-phosphate | cytosol | 2.2.1.2 | 1158500.3.1543_41.peg | -
Sedoheptulose 1,7-bisphosphate D-glyceraldehyde-3-phosphate-lyase | Sedoheptulose 1,7-bisphosphate <-> Dihydroxyacetone phosphate + D-Erythrose 4-phosphate | cytosol | 4.1.2.13 | UEG_RS13470 or UEG_RS15830 | -
Transketolase | D-Erythrose 4-phosphate + D-xylulose 5-phosphate(2-) <-> D-Fructose 6-phosphate + Glyceraldehyde 3-phosphate | cytosol | 2.2.1.1 | 1158500.3.1113_42.peg | -
Transketolase | alpha-D-Ribose 5-phosphate + D-xylulose 5-phosphate(2-) <-> Glyceraldehyde 3-phosphate + Sedoheptulose 7-phosphate | cytosol | 2.2.1.1 | 1158500.3.1113_42.peg | -
ATPSedoheptulose 7-phosphate 1-phosphotransferase | ATP + Sedoheptulose 7-phosphate -> ADP + H+ + Sedoheptulose 1,7-bisphosphate | cytosol | 2.7.1.11 | UEG_RS11315 | -
2-Deoxy-D-Ribose 1-Phosphate 1, 5-Phosphomutase Ec:5.4.2.7 | 2-Deoxy-D-ribose 1-phosphate <-> 2-deoxy-D-ribose 5-phosphate(2-) | cytosol | 5.4.2.7 | UEG_RS04105 | -
glucose 6-phosphate dehydrogenase | D-Glucose 6-phosphate + NADP+ -> 6-phospho-D-glucono-1,5-lactone + H+ + NADPH | cytosol | - | UEG_RS10395 | -
6-Phosphogluconolactonase | 6-phospho-D-glucono-1,5-lactone + H2O -> 6-Phospho-D-gluconate + H+ | cytosol | 3.1.1.31 | 1158500.3.1686_32.peg | -
Phosphogluconate Dehydrogenase | 6-Phospho-D-gluconate + NADP+ -> CO2 + NADPH + D-ribulose 5-phosphate(2-) | cytosol | 1.1.1.351, 1.1.1.44 | 1158500.3.1282_18.peg | -
Ribulose 5-Phosphate 3-Epimerase | D-ribulose 5-phosphate(2-) <-> D-xylulose 5-phosphate(2-) | cytosol | 5.1.3.1 | UEG_RS09010 | -
Ribose-5-Phosphate Isomerase | alpha-D-Ribose 5-phosphate <-> D-ribulose 5-phosphate(2-) | cytosol | 5.3.1.6 | UEG_RS14505 | -
gluconokinase | ATP + D-gluconate -> 6-Phospho-D-gluconate + ADP + H+ | cytosol | 2.7.1.12 | UEG_RS15330 | -
Phosphopentomutase | alpha-D-Ribose 1-phosphate <-> alpha-D-Ribose 5-phosphate | cytosol | 5.4.2.-, 5.4.2.2, 5.4.2.7 | UEG_RS04105 | -
Phosphoribosylpyrophosphate Synthetase | ATP + alpha-D-Ribose 5-phosphate <-> AMP + H+ + 5-Phospho-alpha-D-ribose 1-diphosphate | cytosol | 2.7.6.1 | UEG_RS05745 | -
Ribokinase | ATP + D-ribose -> ADP + H+ + alpha-D-Ribose 5-phosphate | cytosol | 2.7.1.15 | UEG_RS04740 | -
D-Ribulokinase | ATP + D-ribulose -> ADP + H+ + D-ribulose 5-phosphate(2-) | cytosol | 2.7.1.47 | UEG_RS06065 | -
L-ribulokinase (L-ribulose) | ATP + L-Ribulose -> ADP + H+ + L-Ribulose 5-phosphate | cytosol | 2.7.1.16 | UEG_RS06065 | -
Xylitol Dehydrogenase (D-Xyulose-Forming) | NAD+ + xylitol <-> H+ + NADH + D-xylulose | cytosol | 1.1.1.9 | UEG_RS04680 or UEG_RS04660 | -

Subsystem: Pentose phosphate pathway